KBase model GCF_000447675.1: beta-Alanine metabolism
Organism: Treponema pedis str. T A4
3 reactions and 1 gene.
The model file names no subsystems; reactions are grouped by the subsystem or pathway that their identifiers have in BiGG, VMH, KEGG or MetaCyc, so a group may be only a fragment of its pathway.

reaction | equation | compartment | EC | gene rule | PMID
L-aspartate 1-carboxy-lyase (beta-alanine-forming) | L-Aspartate + H+ => CO2 + beta-Alanine | cytosol | 4.1.1.11, 4.1.1.15 | - | -
3-aminopropanal:NAD+ oxidoreductase | NADH + 2 H+ + beta-Alanine <=> H2O + NAD + 3-Aminopropanal | cytosol | 1.2.1.-, 1.2.1.19, 1.2.1.3 | TPE_RS05535 | -
primary-amine oxidase | NH3 + H2O2 + 3-Aminopropanal => H2O + O2 + 1,3-Propanediamine | cytosol | 1.4.3.21, 1.4.3.22, 1.4.3.6 | - | -